bigg_universe (cdanielmachado/carveme): Transport, flagella
Organism: an organism or community that the file does not name
7 reactions.
The model file names no subsystems; reactions are grouped by the subsystem or pathway that their identifiers have in BiGG, VMH, KEGG or MetaCyc, so a group may be only a fragment of its pathway.

- Beta-D-Fructose 1,6-bisphosphate [cytosol] ⇌ Beta-D-Fructose 1,6-bisphosphate [flagellum]. Fdp transport, flagellar, no gene assigned.
- H2O [cytosol] ⇌ H2O [flagellum]. H2O periplasm transport, no gene assigned.
- NADPH [cytosol] ⇌ NADPH [flagellum]. NADPH transport, flagella, no gene assigned.
- NADP+ [cytosol] ⇌ NADP+ [flagellum]. NADP transport, flagella, no gene assigned.
- Oxaloacetate [cytosol] ⇌ Oxaloacetate [flagellum]. Oxaloacetate transport via diffusion, flagellum (EC 5.3.2.2), no gene assigned.
- H+ [cytosol] + Phosphate [cytosol] ⇌ H+ [flagellum] + Phosphate [flagellum]. Phosphate transport, periplasm, no gene assigned.
- Pyruvate [cytosol] ⇌ Pyruvate [flagellum]. Pyruvate transport by free diffusion, flagellar, no gene assigned.